sucrose biosynthesis I (from photosynthesis) in an organism or community that the file does not name
Subsystem of BPE_RA9 (Devlin-Moyer/macaw), a genome-scale metabolic model of an organism or community that the file does not name. It holds 4 reactions and 5 genes.

1. phosphoglycerate kinase;3-phosphoglycerate kinase, EC 2.7.2.3
   ATP + 3-phospho-D-glycerate ⇌ ADP + 3-phospho-D-glyceroyl-phosphate  (system)
   Genes: BP0801 or BP1001

2. glyceraldehyde-3-phosphate dehydrogenase;glyceraldehyde 3-phosphate dehydrogenase;NAD+-dependent glyceraldehyde-3-phosphate dehydrogenase;NAD-dependent glyceraldehyde-3-phosphate dehydrogenase, EC 1.2.1.12
   D-glyceraldehyde 3-phosphate + NAD+ + phosphate ⇌ 3-phospho-D-glyceroyl-phosphate + NADH + H+  (system)
   Genes: BP1000

3. phosphoglucose isomerase;glucose-6-phosphate isomerase;Glucose-6-phosphate isomerase;glucose 6-phosphate isomerase;phosphohexose isomerase, EC 5.3.1.9
   D-glucose-6-phosphate ⇌ beta-D-fructofuranose 6-phosphate  (system)
   Genes: BP3142

4. fructose 1,6-bisphosphatase;fructose-1,6-bisphosphatase;fructose-1,6-biphosphate phosphatase, EC 3.1.3.11
   fructose 1,6-bisphosphate + H2O → beta-D-fructofuranose 6-phosphate + phosphate  (system)
   Genes: BP0868